Gut microbiome atlas model msp_0242: Fatty acid biosynthesis
Organism: Anaerotignum lactatifermentans (metagenomic species pangenome msp_0242)
39 reactions.
The model file names no subsystems; reactions are grouped by the subsystem or pathway that their identifiers have in BiGG, VMH, KEGG or MetaCyc, so a group may be only a fragment of its pathway.

reaction | equation | compartment | EC | gene rule | PMID
Acetyl-CoA:carbon-dioxide ligase (ADP-forming) | ATP + Acetyl-CoA + H2CO3 <=> ADP + Phosphate + H+ + Malonyl-CoA | cytosol | 6.4.1.2 | - | -
malonyl-ACP:[acyl-carrier-protein] transferase | Malonyl-CoA + ACP <=> CoA + Malonyl-acyl-carrierprotein- | cytosol | 2.3.1.0, 2.3.1.39, 2.3.1.85, 2.3.1.86 | - | -
Octanoyl-[acyl-carrier protein]:malonyl-[acyl-carrier-protein] | H+ + Octanoyl-ACP + Malonyl-acyl-carrierprotein- => CO2 + 3-oxodecanoyl-acp + ACP | cytosol | 2.3.1.41, 2.3.1.85, 2.3.1.86, 2.3.1.179, 2.3.1.180 | - | -
(3R)-3-Hydroxydecanoyl-[acyl-carrier-protein]:NADP+ oxidoreductase | NADPH + H+ + 3-oxodecanoyl-acp => NADP + (R)-3-Hydroxydecanoyl-[acyl-carrier protein] | cytosol | 1.1.1.100, 2.3.1.85, 2.3.1.86 | - | -
(3R)-3-Hydroxybutanoyl-[acyl-carrier-protein] hydro-lyase | (R)-3-Hydroxydecanoyl-[acyl-carrier protein] <=> H2O + (2E)-Decenoyl-[acp] | cytosol | 2.3.1.85, 2.3.1.86, 4.2.1.58, 4.2.1.60, 4.2.1.61 | - | -
Decanoyl-[acyl-carrier protein]:malonyl-CoA | NADH + H+ + (2E)-Decenoyl-[acp] => NAD + Decanoyl-ACP | cytosol | 1.3.1.9, 2.3.1.86 | - | -
Decanoyl-[acyl-carrier protein]:malonyl-[acyl-carrier-protein] | H+ + Decanoyl-ACP + Malonyl-acyl-carrierprotein- => CO2 + 3-oxododecanoyl-acp + ACP | cytosol | 2.3.1.41, 2.3.1.85, 2.3.1.86, 2.3.1.179, 2.3.1.180 | - | -
(3R)-3-Hydroxydodecanoyl-[acyl-carrier-protein]:NADP+ oxidoreductase | NADPH + H+ + 3-oxododecanoyl-acp => NADP + D-3-Hydroxydodecanoyl-[acp] | cytosol | 1.1.1.100, 2.3.1.85, 2.3.1.86 | - | -
(3R)-3-Hydroxybutanoyl-[acyl-carrier-protein] hydro-lyase | D-3-Hydroxydodecanoyl-[acp] <=> H2O + (2E)-Dodecenoyl-[acp] | cytosol | 2.3.1.85, 2.3.1.86, 4.2.1.58, 4.2.1.60, 4.2.1.61 | - | -
Dodecanoyl-[acyl-carrier protein]:malonyl-CoA | NADH + H+ + (2E)-Dodecenoyl-[acp] => NAD + Dodecanoyl-ACP | cytosol | 1.3.1.9, 2.3.1.86 | - | -
dodecanoyl-[acyl-carrier-protein]:malonyl-[acyl-carrier-protein] | H+ + Dodecanoyl-ACP + Malonyl-acyl-carrierprotein- => CO2 + 3-oxotetradecanoyl-acp + ACP | cytosol | 2.3.1.41, 2.3.1.85, 2.3.1.86, 2.3.1.179, 2.3.1.180 | - | -
(3R)-3-Hydroxytetradecanoyl-[acyl-carrier-protein]:NADP+ | NADPH + H+ + 3-oxotetradecanoyl-acp => NADP + HMA | cytosol | 1.1.1.100, 2.3.1.85, 2.3.1.86 | - | -
(3R)-3-Hydroxypalmitoyl-[acyl-carrier-protein] hydro-lyase | HMA <=> H2O + (2E)-Tetradecenoyl-[acp] | cytosol | 2.3.1.85, 2.3.1.86, 4.2.1.61 | - | -
Tetradecanoyl-[acyl-carrier protein]:malonyl-CoA | NADH + H+ + (2E)-Tetradecenoyl-[acp] => NAD + Myristoyl-ACP | cytosol | 1.3.1.9, 2.3.1.86 | - | -
Tetradecanoyl-[acyl-carrier protein]:malonyl-[acyl-carrier-protein] | H+ + Myristoyl-ACP + Malonyl-acyl-carrierprotein- => CO2 + 3-oxohexadecanoyl-acp + ACP | cytosol | 2.3.1.41, 2.3.1.85, 2.3.1.86, 2.3.1.179, 2.3.1.180 | - | -
(3R)-3-Hydroxypalmitoyl-[acyl-carrier-protein]:NADP+ oxidoreductase | NADPH + H+ + 3-oxohexadecanoyl-acp => NADP + R-3-hydroxypalmitoyl-acyl-carrierprotein- | cytosol | 1.1.1.100, 2.3.1.85, 2.3.1.86 | - | -
(3R)-3-Hydroxypalmitoyl-[acyl-carrier-protein] hydro-lyase | R-3-hydroxypalmitoyl-acyl-carrierprotein- <=> H2O + (2E)-Hexadecenoyl-[acp] | cytosol | 2.3.1.85, 2.3.1.86, 4.2.1.61 | - | -
Hexadecanoyl-[acyl-carrier protein]:malonyl-CoA | NADH + H+ + (2E)-Hexadecenoyl-[acp] => NAD + hexadecanoyl-acp | cytosol | 1.3.1.9, 2.3.1.86 | - | -
Dodecanoyl-[acyl-carrier-protein] hydrolase | H2O + Dodecanoyl-ACP => H+ + ddca + ACP | cytosol | 3.1.2.21, 3.1.2.14 | - | -
fatty-acyl-ACP hydrolase | H2O + Decanoyl-ACP => H+ + Decanoate + ACP | cytosol | 3.1.2.14, 3.1.2.- | - | -
butyryl-[acyl-carrier protein]:malonyl-[acyl-carrier-protein] | H+ + Butyryl-ACP + Malonyl-acyl-carrierprotein- => CO2 + 3-Oxohexanoyl-[acp] + ACP | cytosol | 2.3.1.41, 2.3.1.85, 2.3.1.86, 2.3.1.179, 2.3.1.180 | - | -
(3R)-3-Hydroxyhexanoyl-[acyl-carrier-protein]:NADP+ oxidoreductase | NADPH + H+ + 3-Oxohexanoyl-[acp] => NADP + D-3-Hydroxyhexanoyl-[acp] | cytosol | 1.1.1.100, 2.3.1.85, 2.3.1.86 | - | -
(3R)-3-Hydroxybutanoyl-[acyl-carrier-protein] hydro-lyase | D-3-Hydroxyhexanoyl-[acp] <=> H2O + (2E)-Hexenoyl-[acp] | cytosol | 2.3.1.85, 2.3.1.86, 4.2.1.58 | - | -
Hexanoyl-[acyl-carrier protein]:malonyl-CoA | NADH + H+ + (2E)-Hexenoyl-[acp] => NAD + Hexanoyl-ACP | cytosol | 1.3.1.9, 2.3.1.86 | - | -
hexanoyl-[acyl-carrier protein]:malonyl-[acyl-carrier-protein] | H+ + Hexanoyl-ACP + Malonyl-acyl-carrierprotein- => CO2 + 3-oxooctanoyl-acp + ACP | cytosol | 2.3.1.41, 2.3.1.85, 2.3.1.86, 2.3.1.179, 2.3.1.180 | - | -
(3R)-3-Hydroxyoctanoyl-[acyl-carrier-protein]:NADP+ oxidoreductase | NADPH + H+ + 3-oxooctanoyl-acp => NADP + (R)-3-Hydroxyoctanoyl-[acyl-carrier protein] | cytosol | 1.1.1.100, 2.3.1.85, 2.3.1.86 | - | -
(3R)-3-Hydroxybutanoyl-[acyl-carrier-protein] hydro-lyase | (R)-3-Hydroxyoctanoyl-[acyl-carrier protein] <=> H2O + (2E)-Octenoyl-[acp] | cytosol | 2.3.1.85, 2.3.1.86, 4.2.1.58, 4.2.1.59, 4.2.1.61 | - | -
Octanoyl-[acyl-carrier protein]:malonyl-CoA | NADH + H+ + (2E)-Octenoyl-[acp] => NAD + Octanoyl-ACP | cytosol | 1.3.1.9, 2.3.1.86 | - | -
fatty-acyl-ACP hydrolase | H2O + Octanoyl-ACP => H+ + octanoate + ACP | cytosol | 3.1.2.14, 3.1.2.- | - | -
Acyl-[acyl-carrier-protein]:malonyl-[acyl-carrier-protein] | H+ + Malonyl-acyl-carrierprotein- + Acetyl-ACP => CO2 + Acetoacetyl-ACP + ACP | cytosol | 2.3.1.41, 2.3.1.85, 2.3.1.86, 2.3.1.179, 2.3.1.180 | - | -
(3R)-3-Hydroxybutanoyl-[acyl-carrier protein]:NADP+ oxidoreductase | NADP + (R)-3-Hydroxybutanoyl-[acyl-carrier protein] <=> NADPH + H+ + Acetoacetyl-ACP | cytosol | 1.1.1.100, 2.3.1.85, 2.3.1.86 | - | -
Palmitate:CoA ligase (AMP-forming) | ATP + CoA + H+ + Palmitate => PPi + AMP + Palmitoyl-CoA | cytosol | 6.2.1.3 | - | -
(3R)-3-Hydroxybutanoyl-[acyl-carrier-protein] hydro-lyase | (R)-3-Hydroxybutanoyl-[acyl-carrier protein] <=> H2O + But-2-enoyl-[acyl-carrier protein] | cytosol | 4.2.1.58 | - | -
Butyryl-[acyl-carrier protein]:malonyl-CoA | NADH + H+ + But-2-enoyl-[acyl-carrier protein] => NAD + Butyryl-ACP | cytosol | 1.3.1.9, 2.3.1.86 | - | -
Oleoyl-[acyl-carrier-protein] hydrolase | H2O + Octadecenoyl-ACP => H+ + Oleate + ACP | cytosol | 3.1.2.14 | - | -
3oxoacyl-acp reductase (c18:0) | NADPH + H+ + 3-Oxostearoyl-[acp] => NADP + 3-Hydroxystearoyl-[acp] | cytosol | 1.1.1.100 | - | -
3hydroxyacyl-acp dehydratase (c18:0) | H2O + (2E)-Octadecenoyl-[acp] => 3-Hydroxystearoyl-[acp] | cytosol | 4.2.1.- | - | -
rxn07579 | NADH + H+ + (2E)-Octadecenoyl-[acp] => NAD + Stearoyl-[acyl-carrier protein] | cytosol | 1.3.1.- | - | -
fatty-acyl-ACP hydrolase | H2O + Octadecanoyl-ACP => H+ + ocdca + ACP | cytosol | 3.1.2.14 | - | -